MetaCyc:photorespiration III in an organism or community that the file does not name
Subsystem of Model Exported from COBRA Toolbox (emilpaulitz/PCM), a genome-scale metabolic model of an organism or community that the file does not name. It holds 4 reactions and 10 genes.

1. RuBisCO (RBO_h), EC 4.1.1.39
   O2, oxygen + Ribulose 1,5-bisphosphate + 3 rubisco carboxylation/oxygenation constraint -> 2 H+, proton + 3-Phosphoglycerate + 2-Phosphoglycolate  (chloroplast)
   Genes: (ATKyr_1_CG10260 and ATKyr_1_1G59830) or (ATKyr_1_CG10390 and ATKyr_1_1G59830) or (ATKyr_1_CG10510 and ATKyr_1_1G59830) or (ATKyr_1_CG10600 and ATKyr_1_1G59830) or (ATKyr_1_CG10260 and ATKyr_1_5G38010) or (ATKyr_1_CG10260 and ATKyr_1_5G38020) or (ATKyr_1_CG10260 and ATKyr_1_5G38030) or (ATKyr_1_CG10390 and ATKyr_1_5G38010) or (ATKyr_1_CG10390 and ATKyr_1_5G38020) or (ATKyr_1_CG10390 and ATKyr_1_5G38030) or (ATKyr_1_CG10510 and ATKyr_1_5G38010) or (ATKyr_1_CG10510 and ATKyr_1_5G38020) or (ATKyr_1_CG10510 and ATKyr_1_5G38030) or (ATKyr_1_CG10600 and ATKyr_1_5G38010) or (ATKyr_1_CG10600 and ATKyr_1_5G38020) or (ATKyr_1_CG10600 and ATKyr_1_5G38030)
   Rhea 36631, 36632; KEGG R03140; MetaNetX MNXR191183

2. 2-phosphoglycolate phosphohydrolase (R01334), EC 3.1.3.18
   H2O, water + 2-Phosphoglycolate -> Orthophosphate + Glycolate  (chloroplast)
   Genes: ATKyr_1_5G36630
   Rhea 14369, 14370; KEGG R01334; MetaNetX MNXR102543

3. D-glycerate:NAD+ 2-oxidoreductase (R01388), EC 1.1.1.26, 1.1.1.29, 1.1.1.81
   Nicotinamide adenine dinucleotide - reduced + Hydroxypyruvate -> Nicotinamide adenine dinucleotide + Glycerate  (chloroplast)
   Rhea 17905, 17906; KEGG R01388; MetaNetX MNXR100325
   Note: Imported from aragem model, gpr from Uniprot

4. GCEA kinase (GCEAK_h), EC 2.7.1.31
   Adenosine 5-triphosphate + Glycerate -> Adenosine 5-diphosphate + H+, proton + 3-Phosphoglycerate  (chloroplast)
   Genes: ATKyr_1_1G72540
   Rhea 23516, 23517; KEGG R01514; MetaNetX MNXR100328

Genes: ATKyr_1_5G36630, ATKyr_1_1G72540, ATKyr_1_CG10260, ATKyr_1_1G59830, ATKyr_1_CG10390, ATKyr_1_CG10510, ATKyr_1_CG10600, ATKyr_1_5G38010, ATKyr_1_5G38020, ATKyr_1_5G38030